Aminobenzoate degradation in Rickettsia typhi str. TH1527
Subsystem of Path2Models BMID000000140488, a genome-scale metabolic model of Rickettsia typhi str. TH1527. It holds 1 reaction and 1 gene.
The model assigns no subsystems; reactions are grouped by the KEGG pathway of their KEGG reaction, so a group may be only a fragment of its pathway. Arrows are two-way because the pipeline did not curate directions.

1. (S)-3-Hydroxybutanoyl-CoA hydro-lyase, EC 4.2.1.-, 4.2.1.116, 4.2.1.17, 4.2.1.55
   H2O + crotonoyl-CoA(4-) <-> (S)-3-hydroxybutanoyl-CoA(4-)  (intracellular)
   Genes: RTTH1527_02640